A KEGG organism pathway
Organism: Pleuronectes platessa (European plaice) (Eukaryotes > Animals > Fishes > other Teleostei) (part 6 of 13)
Genes are placed on KEGG's reference pathway by orthology. The organism may not use every step.

[Reaction sequence 93 (genes listed for only part of it)]
* Alternative to step 5: Glyoxylate <=> Glycine. L-Alanine + Glyoxylate <=> Pyruvate + Glycine (R00369, EC 2.6.1.44). Catalysed by alanine-glyoxylate transaminase / (R)-3-amino-2-methylpropionate-pyruvate transaminase: agxt2; alanine-glyoxylate transaminase / serine-glyoxylate transaminase / serine-pyruvate transaminase: agxta, agxtb.
Step 6: Glycine <=> L-Serine. Reaction R00945 (128442509, shmt2, shmt1), as in step 1 of reaction sequence 37.
Step 7: L-Serine + Glyoxylate <=> Hydroxypyruvate + Glycine (R00588, EC 2.6.1.45). Catalysed by alanine-glyoxylate transaminase / serine-glyoxylate transaminase / serine-pyruvate transaminase: agxta, agxtb.
Step 8: Hydroxypyruvate <=> D-Glycerate. D-Glycerate + NAD+ <=> Hydroxypyruvate + NADH + H+ (R01388, EC 1.1.1.81). Catalysed by glyoxylate/hydroxypyruvate reductase: grhprb (128436786), grhpra (128445445). Alternatively: D-Glycerate + NADP+ <=> Hydroxypyruvate + NADPH + H+ (R01392, EC 1.1.1.79, 1.1.1.81). Catalysed by glyoxylate/hydroxypyruvate reductase: grhprb, grhpra.
Step 9: D-Glycerate <=> 3-Phospho-D-glycerate. Reaction R01514. No gene is listed for this step.
Step 10: From the product of step 7: Glycine <=> Ammonia. Reaction R01221 (gldc, dldh, amt, gcshb, 128444730), as in step 4 of reaction sequence 54.

[Reaction sequence 94 (genes listed for only part of it)]
Step 1: GTP <=> Formamidopyrimidine nucleoside triphosphate. Reaction R00428 (gch2, gch1, 128448304, 128448333, 128448338, 128453696), as in step 1 of reaction sequence 30.
Step 2: Formamidopyrimidine nucleoside triphosphate <=> 2,5-Diaminopyrimidine nucleoside triphosphate. Reaction R05046 (gch2, gch1, 128448304, 128448333, 128448338, 128453696), as in step 2 of reaction sequence 30.
Step 3: 2,5-Diaminopyrimidine nucleoside triphosphate <=> 2,5-Diamino-6-(5'-triphosphoryl-3',4'-trihydroxy-2'-oxopentyl)-amino-4-oxopyrimidine. Reaction R05048 (gch2, gch1, 128448304, 128448333, 128448338, 128453696), as in step 3 of reaction sequence 30.
Step 4: 2,5-Diamino-6-(5'-triphosphoryl-3',4'-trihydroxy-2'-oxopentyl)-amino-4-oxopyrimidine <=> 7,8-Dihydroneopterin 3'-triphosphate. Reaction R04639 (gch2, gch1, 128448304, 128448333, 128448338, 128453696), as in step 4 of reaction sequence 30.
Step 5: 7,8-Dihydroneopterin 3'-triphosphate <=> Dihydroneopterin phosphate. Reaction R04638. No gene is listed for this step.
Step 6: Dihydroneopterin phosphate <=> 7,8-Dihydroneopterin. Reaction R04621. No gene is listed for this step.
* Alternative to steps 5-6: 7,8-Dihydroneopterin 3'-triphosphate <=> 7,8-Dihydroneopterin. 7,8-Dihydroneopterin 3'-triphosphate + 3 H2O <=> 7,8-Dihydroneopterin + 3 Orthophosphate (R04620, EC 3.1.3.1). Catalysed by alkaline phosphatase: alp3 (128440242), alpi.1 (128448317), alpi.2 (128448696), alpl (128462150).
Step 7: 7,8-Dihydroneopterin <=> 6-(Hydroxymethyl)-7,8-dihydropterin. Reaction R03504. No gene is listed for this step.
Step 8: 6-(Hydroxymethyl)-7,8-dihydropterin <=> 6-Hydroxymethyl-7,8-dihydropterin diphosphate. Reaction R03503. No gene is listed for this step.
Step 9: From the product of step 7: 6-(Hydroxymethyl)-7,8-dihydropterin <=> Dihydropteroate. Reaction R03066. No gene is listed for this step.
Step 10: From the product of step 8: 6-Hydroxymethyl-7,8-dihydropterin diphosphate <=> Dihydropteroate. Reaction R03067. No gene is listed for this step.
Step 11: Dihydropteroate <=> Dihydrofolate. ATP + Dihydropteroate + L-Glutamate <=> ADP + Orthophosphate + Dihydrofolate (R02237, EC 6.3.2.17). Catalysed by folylpolyglutamate synthase: 128424975, 128438837.
Step 12: Dihydrofolate <=> Tetrahydrofolate. Tetrahydrofolate + NAD+ <=> Dihydrofolate + NADH + H+ (R00936, EC 1.5.1.3). Catalysed by dihydrofolate reductase: dhfr (128438953), 128444998, 128444999. Alternatively: Tetrahydrofolate + NADP+ <=> Dihydrofolate + NADPH + H+ (R00939, EC 1.5.1.3). Catalysed by dihydrofolate reductase: dhfr, 128444998, 128444999.

[Reaction sequence 95 (genes listed for only part of it)]
Step 1: 1-Phosphatidyl-D-myo-inositol <=> (GlcNAc)1 (Ino-P)1. UDP-N-acetyl-D-glucosamine + 1-Phosphatidyl-D-myo-inositol <=> UDP + G00143 (R05916, EC 2.4.1.198). Catalysed by phosphatidylinositol N-acetylglucosaminyltransferase subunit A: piga (128455716); phosphatidylinositol N-acetylglucosaminyltransferase subunit H: pigh (128460039); phosphatidylinositol N-acetylglucosaminyltransferase subunit C: pigc (128447939); phosphatidylinositol N-acetylglucosaminyltransferase subunit Q: pigq (128458902); phosphatidylinositol N-acetylglucosaminyltransferase subunit P: pigp (128427068); dolichol phosphate-mannose biosynthesis regulatory protein: dpm2 (128424801).
Step 2: (GlcNAc)1 (Ino-P)1 <=> (GlcN)1 (Ino-P)1. G00143 + H2O <=> G00144 + Acetate (R05917, EC 3.5.1.89). Catalysed by N-acetylglucosaminylphosphatidylinositol deacetylase: pigl (128457513).
Step 3: (GlcN)1 (Ino-P)1 <=> (GlcN)1 (Ino(acyl)-P)1. Reaction R05918. No gene is listed for this step.
Step 4: (GlcN)1 (Ino(acyl)-P)1 <=> (GlcN)1 (Ino(acyl)-P)1 (Man)1. Dolichyl phosphate D-mannose + G00145 <=> Dolichyl phosphate + G00146 (R05919, EC 2.4.1.-). Catalysed by GPI mannosyltransferase 1 subunit M: pigm (128425622); GPI mannosyltransferase 1 subunit X: pigx (128447804).
Step 5: (GlcN)1 (Ino(acyl)-P)1 (Man)1 <=> (GlcN)1 (Ino(acyl)-P)1 (Man)2. G00146 + Dolichyl phosphate D-mannose <=> G13128 + Dolichyl phosphate (R12350, EC 2.4.1.-). Catalysed by GPI mannosyltransferase 2: pigv (128449402).
Step 6: (GlcN)1 (Ino(acyl)-P)1 (Man)2 <=> (GlcN)1 (Ino(acyl)-P)1 (Man)2 (EtN)1 (P)1. G13128 + Phosphatidylethanolamine <=> G00148 + 1,2-Diacyl-sn-glycerol (R12351, EC 2.7.-.-). Catalysed by GPI ethanolamine phosphate transferase 1: pign (128426137).
Step 7: (GlcN)1 (Ino(acyl)-P)1 (Man)2 (EtN)1 (P)1 <=> (GlcN)1 (Ino(acyl)-P)1 (Man)3 (EtN)1 (P)1. Dolichyl phosphate D-mannose + G00148 <=> Dolichyl phosphate + G00149 (R05922, EC 2.4.1.-). Catalysed by GPI mannosyltransferase 3: pigb (128455443).
Step 8: (GlcN)1 (Ino(acyl)-P)1 (Man)3 (EtN)1 (P)1 <=> (GlcN)1 (Ino(acyl)-P)1 (Man)3 (EtN)2 (P)2. Phosphatidylethanolamine + G00149 <=> 1,2-Diacyl-sn-glycerol + G13044 (R08107, EC 2.7.-.-). Catalysed by GPI ethanolamine phosphate transferase 2/3 subunit F: pigf (128426532); GPI ethanolamine phosphate transferase 3 subunit O: pigo (128424746).
Step 9: (GlcN)1 (Ino(acyl)-P)1 (Man)3 (EtN)2 (P)2 <=> (GlcN)1 (Ino(acyl)-P)1 (Man)3 (EtN)3 (P)3. Phosphatidylethanolamine + G13044 <=> 1,2-Diacyl-sn-glycerol + G13152 (R12702, EC 2.7.-.-). Catalysed by GPI ethanolamine phosphate transferase 2/3 subunit F: pigf; ethanolamine phosphate transferase 2 subunit G: pigg (128445930).

[Reaction sequence 96]
Step 1: L-Glutamine <=> Carbamoyl phosphate. 2 ATP + L-Glutamine + HCO3- + H2O <=> 2 ADP + Orthophosphate + L-Glutamate + Carbamoyl phosphate (R00575, EC 6.3.5.5). Catalysed by carbamoyl-phosphate synthase / aspartate carbamoyltransferase / dihydroorotase: cad (128459862).
Step 2: Carbamoyl phosphate <=> N-Carbamoyl-L-aspartate. Carbamoyl phosphate + L-Aspartate <=> Orthophosphate + N-Carbamoyl-L-aspartate (R01397, EC 2.1.3.2). Catalysed by carbamoyl-phosphate synthase / aspartate carbamoyltransferase / dihydroorotase: cad.
Step 3: N-Carbamoyl-L-aspartate <=> (S)-Dihydroorotate. (S)-Dihydroorotate + H2O <=> N-Carbamoyl-L-aspartate (R01993, EC 3.5.2.3). Catalysed by carbamoyl-phosphate synthase / aspartate carbamoyltransferase / dihydroorotase: cad.
Step 4: (S)-Dihydroorotate <=> Orotate. (S)-Dihydroorotate + Quinone <=> Orotate + Hydroquinone (R01868, EC 1.3.5.2). Catalysed by dihydroorotate dehydrogenase: dhodh (128442075).
Step 5: Orotate + 5-Phospho-alpha-D-ribose 1-diphosphate <=> Orotidine 5'-phosphate. Orotidine 5'-phosphate + Diphosphate <=> Orotate + 5-Phospho-alpha-D-ribose 1-diphosphate (R01870, EC 2.4.2.10). Catalysed by uridine monophosphate synthetase: umps (128455747).
Step 6: Orotidine 5'-phosphate <=> UMP. Orotidine 5'-phosphate <=> UMP + CO2 (R00965, EC 4.1.1.23). Catalysed by uridine monophosphate synthetase: umps.

[Reaction sequence 97 (genes listed for only part of it)]
Step 1: Propanoyl-CoA <=> Propenoyl-CoA. Electron-transferring flavoprotein + Propanoyl-CoA <=> Reduced electron-transferring flavoprotein + Propenoyl-CoA (R04432, EC 1.3.8.1). Catalysed by butyryl-CoA dehydrogenase: acads. Alternatively: Propanoyl-CoA + Oxygen <=> Propenoyl-CoA + Hydrogen peroxide (R12356, EC 1.3.3.6). Catalysed by acyl-CoA oxidase: acox3, acox1.
Step 2: Propenoyl-CoA <=> 3-Hydroxypropionyl-CoA. 3-Hydroxypropionyl-CoA <=> Propenoyl-CoA + H2O (R03045, EC 4.2.1.17). Catalysed by enoyl-CoA hydratase: echs1; enoyl-CoA hydratase / 3-hydroxyacyl-CoA dehydrogenase / 3,2-trans-enoyl-CoA isomerase: ehhadh; enoyl-CoA hydratase / long-chain 3-hydroxyacyl-CoA dehydrogenase: hadhab.
Step 3: 3-Hydroxypropionyl-CoA <=> 3-Hydroxypropanoate. 3-Hydroxypropanoate + CoA <=> 3-Hydroxypropionyl-CoA + H2O (R03158, EC 3.1.2.4). Catalysed by 3-hydroxyisobutyryl-CoA hydrolase: hibch (128456148).
Step 4: 3-Hydroxypropanoate <=> 3-Oxopropanoate. Reaction R01608. No gene is listed for this step.
Step 5: 3-Oxopropanoate <=> Acetyl-CoA. 3-Oxopropanoate + CoA + NAD+ <=> Acetyl-CoA + CO2 + NADH + H+ (R00705, EC 1.2.1.18, 1.2.1.27). Catalysed by malonate-semialdehyde dehydrogenase (acetylating) / methylmalonate-semialdehyde dehydrogenase: aldh6a1 (128451169), 128460385. Alternatively: 3-Oxopropanoate + CoA + NADP+ <=> Acetyl-CoA + CO2 + NADPH + H+ (R00706, EC 1.2.1.18). Catalysed by malonate-semialdehyde dehydrogenase (acetylating) / methylmalonate-semialdehyde dehydrogenase: aldh6a1, 128460385.

[Reaction sequence 98 (genes listed for only part of it)]
Step 1: Xanthine <=> Urate. Reaction R02103 (xdh), as in step 7 of reaction sequence 16. Alternatively: Reaction R02107 (xdh), as in step 7 of reaction sequence 16.
Step 2: Urate <=> 5-Hydroxyisourate. Urate + Oxygen + H2O <=> 5-Hydroxyisourate + Hydrogen peroxide (R02106, EC 1.7.3.3). Catalysed by urate oxidase: uox (128448246).
Step 3: 5-Hydroxyisourate <=> 5-Hydroxy-2-oxo-4-ureido-2,5-dihydro-1H-imidazole-5-carboxylate. 5-Hydroxyisourate + H2O <=> 5-Hydroxy-2-oxo-4-ureido-2,5-dihydro-1H-imidazole-5-carboxylate (R06601, EC 3.5.2.17). Catalysed by 5-hydroxyisourate hydrolase: 128438010, 128444174.
Step 4: 5-Hydroxy-2-oxo-4-ureido-2,5-dihydro-1H-imidazole-5-carboxylate <=> (S)-Allantoin. 5-Hydroxy-2-oxo-4-ureido-2,5-dihydro-1H-imidazole-5-carboxylate <=> (S)-Allantoin + CO2 (R06604, EC 4.1.1.97). Catalysed by 2-oxo-4-hydroxy-4-carboxy-5-ureidoimidazoline decarboxylase: urad (128425886).
Step 5: (S)-Allantoin <=> Allantoate. (S)-Allantoin + H2O <=> Allantoate (R02425, EC 3.5.2.5). Catalysed by allantoinase: zgc:103559 (128448236).
Step 6: Allantoate <=> Urea. Reaction R02422. No gene is listed for this step.

[Reaction sequence 99 (genes listed for only part of it)]
Step 1: L-Glutamyl-tRNA(Glu) <=> (S)-4-Amino-5-oxopentanoate. Reaction R04109. No gene is listed for this step.
Step 2: (S)-4-Amino-5-oxopentanoate <=> 5-Aminolevulinate. Reaction R02272. No gene is listed for this step.
Step 3: 5-Aminolevulinate <=> Porphobilinogen. Reaction R00036 (alad), as in step 2 of reaction sequence 21.
Step 4: Porphobilinogen <=> Hydroxymethylbilane. Reaction R00084 (128439762), as in step 3 of reaction sequence 21.
Step 5: Hydroxymethylbilane <=> Uroporphyrinogen III. Reaction R03165 (uros), as in step 4 of reaction sequence 21.
Step 6: Uroporphyrinogen III <=> Coproporphyrinogen III. Reaction R03197 (urod), as in step 5 of reaction sequence 21.
Step 7: Coproporphyrinogen III <=> Coproporphyrin III. Coproporphyrinogen III + 3 Oxygen <=> Coproporphyrin III + 3 Hydrogen peroxide (R04178, EC 1.3.3.15). Catalysed by protoporphyrinogen/coproporphyrinogen III oxidase: ppox.
Step 8: Coproporphyrin III <=> Fe-coproporphyrin III. Fe-coproporphyrin III + 2 H+ <=> Coproporphyrin III + Fe2+ (R11329, EC 4.99.1.9). Catalysed by protoporphyrin/coproporphyrin ferrochelatase: fech.
Step 9: Fe-coproporphyrin III <=> Heme. Reaction R11522. No gene is listed for this step.

[Reaction sequence 100 (genes listed for only part of it)]
Step 1: Pregnenolone <=> 17alpha-Hydroxypregnenolone. Reaction R03783 (128429949, cyp17a1), as in step 1 of reaction sequence 27.
Step 2: 17alpha-Hydroxypregnenolone <=> 17alpha-Hydroxyprogesterone. 17alpha-Hydroxypregnenolone + NAD+ <=> 17alpha-Hydroxyprogesterone + NADH + H+ (R03327, EC 1.1.1.145, 5.3.3.1). Catalysed by 3beta-hydroxy-Delta5-steroid dehydrogenase / steroid Delta-isomerase: hsd3b1.
Step 3: 17alpha-Hydroxyprogesterone <=> 5alpha-Pregnan-17alpha-ol-3,20-dione. 5alpha-Pregnan-17alpha-ol-3,20-dione + NADP+ <=> 17alpha-Hydroxyprogesterone + NADPH + H+ (R13215, EC 1.3.1.22). Catalysed by 3-oxo-5-alpha-steroid 4-dehydrogenase 1: srd5a1.
Step 4: 5alpha-Pregnan-17alpha-ol-3,20-dione <=> 5alpha-Pregnane-3alpha,17alpha-diol-20-one. Reaction R13216 or R13217. No gene is listed for this step.
Step 5: 5alpha-Pregnane-3alpha,17alpha-diol-20-one <=> Androsterone. 5alpha-Pregnane-3alpha,17alpha-diol-20-one + [Reduced NADPH---hemoprotein reductase] + Oxygen <=> Androsterone + Acetate + [Oxidized NADPH---hemoprotein reductase] + H2O (R13218, EC 1.14.14.32). Catalysed by steroid 17alpha-monooxygenase / 17alpha-hydroxyprogesterone deacetylase: 128429949, cyp17a1.
Step 6: Androsterone <=> Androstan-3alpha,17beta-diol. Androsterone + NADPH + H+ <=> Androstan-3alpha,17beta-diol + NADP+ (R13219, EC 1.1.1.64). Catalysed by testosterone 17beta-dehydrogenase (NADP+): hsd17b3.
Step 7: Androstan-3alpha,17beta-diol <=> Dihydrotestosterone. Androstan-3alpha,17beta-diol + NAD+ <=> Dihydrotestosterone + NADH + H+ (R04330, EC 1.1.1.-). Catalysed by 11-cis-retinol dehydrogenase / 3alpha-hydroxysteroid dehydrogenase: rdh5 (128457067).

[Reaction sequence 101 (genes listed for only part of it)]
Step 1: L-Aspartate <=> Iminoaspartate. L-Aspartate + NAD+ <=> Iminoaspartate + NADH + H+ (R07410, EC 1.4.1.21). Catalysed by aspartate dehydrogenase: aspdh (128458051). Alternatively: L-Aspartate + NADP+ <=> Iminoaspartate + NADPH + H+ (R07407, EC 1.4.1.21). Catalysed by aspartate dehydrogenase: aspdh.
Step 2: Iminoaspartate <=> Quinolinate. Reaction R04292. No gene is listed for this step.
Step 3: Quinolinate <=> Nicotinate D-ribonucleotide. Reaction R03348 (128436528), as in step 7 of reaction sequence 22.
Step 4: Nicotinate D-ribonucleotide <=> Deamino-NAD+. Reaction R03005 (128441935, nmnat1, 128454580, nmnat2), as in step 8 of reaction sequence 22.
Step 5: Deamino-NAD+ <=> NAD+. Reaction R00257 (nadsyn1), as in step 9 of reaction sequence 22.

[Reaction sequence 102 (genes listed for only part of it)]
Step 1: [Protein]-L-serine + UDP-N-acetyl-D-galactosamine <=> Tn antigen. UDP-N-acetyl-D-galactosamine + [Protein]-L-serine <=> UDP + Tn antigen (R05907, EC 2.4.1.41). Catalysed by polypeptide N-acetylgalactosaminyltransferase: galnt11 (128425738), 128428861, galnt7 (128435674), galnt18b (128438292), galnt9 (128439048), galnt17 (128440314), galnt6 (128442211), 128444081, 128444703, galnt1 (128449110), galnt16 (128451394), galnt13 (128456137), 128456264, galnt3 (128456433), 128457320, 128457324, galnt2 (128459456), galnt14 (128459867), galnt12 (128461290), galnt4 (128461291), 128462157.
Step 2: Tn antigen <=> Thomsen-Friedenreich antigen. UDP-D-galactose + Tn antigen <=> UDP + Thomsen-Friedenreich antigen (R05908, EC 2.4.1.122). Catalysed by glycoprotein-N-acetylgalactosamine 3-beta-galactosyltransferase: c1galt1la (128441746), c1galt1lb (128447661), c1galt1a (128461512); C1GALT1-specific chaperone 1: c1galt1c1 (128445710).
Step 3: Thomsen-Friedenreich antigen <=> (Gal)1 (GalNAc)1 (GlcNAc)1 (Ser/Thr)1. UDP-N-acetyl-D-glucosamine + Thomsen-Friedenreich antigen <=> UDP + G00025 (R05912, EC 2.4.1.102). Catalysed by beta-1,3-galactosyl-O-glycosyl-glycoprotein beta-1,6-N-acetylglucosaminyltransferase: 128438386, 128439023, 128439025, 128439026, 128439027, 128439029, 128439033.
Step 4: From the product of step 1: Tn antigen <=> (GalNAc)1 (GlcNAc)1 (Ser/Thr)1. Reaction R05909. No gene is listed for this step.
Step 5: (GalNAc)1 (GlcNAc)1 (Ser/Thr)1 <=> (GalNAc)1 (GlcNAc)2 (Ser/Thr)1. Reaction R05915. No gene is listed for this step.
Step 6: From the product of step 1: Tn antigen <=> (GalNAc)1 (GlcNAc)1 (Ser/Thr)1. UDP-N-acetyl-D-glucosamine + Tn antigen <=> UDP + G00031 (R05910, EC 2.4.1.102). Catalysed by beta-1,3-galactosyl-O-glycosyl-glycoprotein beta-1,6-N-acetylglucosaminyltransferase: 128438386, 128439023, 128439025, 128439026, 128439027, 128439029, 128439033.

[Reaction sequence 103]
Step 1: Octanoyl-[acp] <=> [Lipoyl-carrier protein E2]-N6-octanoyl-L-lysine. Octanoyl-[acp] + Lipoyl-carrier protein E2 <=> [Lipoyl-carrier protein E2]-N6-octanoyl-L-lysine + Acyl-carrier protein (R12427, EC 2.3.1.181). Catalysed by lipoyltransferase 1: lipt1.
Step 2: [Lipoyl-carrier protein E2]-N6-octanoyl-L-lysine <=> Enzyme N6-(dihydrolipoyl)lysine. [Lipoyl-carrier protein E2]-N6-octanoyl-L-lysine + [Fe-S] cluster scaffold protein carrying a [4Fe-4S]2+ cluster + 2 S-Adenosyl-L-methionine + 2 Reduced [2Fe-2S] ferredoxin + 8 H+ <=> Enzyme N6-(dihydrolipoyl)lysine + [Fe-S] cluster scaffold protein + 2 Hydrogen sulfide + 4 Fe2+ + 2 L-Methionine + 2 5'-Deoxyadenosine + 2 Oxidized [2Fe-2S] ferredoxin (R12423, EC 2.8.1.8). Catalysed by lipoyl synthase: lias.
Step 3: From the substrate of step 1: Octanoyl-[acp] <=> [Glycine cleavage system H]-N6-octanoyl-L-lysine. Reaction R12428 (lipt2), as in step 1 of reaction sequence 79.
Step 4: [Glycine cleavage system H]-N6-octanoyl-L-lysine <=> Dihydrolipoylprotein. Reaction R12424 (lias), as in step 2 of reaction sequence 79.

[Reaction sequence 104 (genes listed for only part of it)]
Step 1: Betaine <=> N,N-Dimethylglycine. Reaction R13016. No gene is listed for this step.
Step 2: N,N-Dimethylglycine <=> Sarcosine. Reaction R01565 (dmgdh), as in step 2 of reaction sequence 80.
Step 3: Sarcosine <=> Glycine. Sarcosine + H2O + Oxygen <=> Glycine + Formaldehyde + Hydrogen peroxide (R00610, EC 1.5.3.1). Catalysed by sarcosine oxidase / L-pipecolate oxidase: pipox (128439861).
Step 4: Glycine <=> L-Serine. Reaction R00945 (128442509, shmt2, shmt1), as in step 1 of reaction sequence 37.
Step 5: L-Serine <=> Pyruvate. L-Serine <=> Pyruvate + Ammonia (R00220, EC 4.3.1.17, 4.3.1.19). Catalysed by threonine dehydratase: 128453851; L-serine/L-threonine ammonia-lyase: 128438836, sdsl (128451104).

[Reaction sequence 105 (genes listed for only part of it)]
Step 1: D-Galactose <=> alpha-D-Galactose (R10619, EC 5.1.3.3). Catalysed by aldose 1-epimerase: galm (128453660).
Step 2: alpha-D-Galactose <=> alpha-D-Galactose 1-phosphate. Reaction R01092. No gene is listed for this step.
Step 3: alpha-D-Galactose 1-phosphate + UDP-glucose <=> UDP-alpha-D-galactose + D-Glucose 1-phosphate. UDP-glucose + alpha-D-Galactose 1-phosphate <=> D-Glucose 1-phosphate + UDP-alpha-D-galactose (R00955, EC 2.7.7.12). Catalysed by UDPglucose--hexose-1-phosphate uridylyltransferase: galt (128424903).
Step 4: UDP-alpha-D-galactose <=> UDP-glucose. UDP-glucose <=> UDP-alpha-D-galactose (R00291, EC 5.1.3.2). Catalysed by UDP-glucose 4-epimerase: gale (128450441).

[Reaction sequence 106 (genes listed for only part of it)]
Step 1: Progesterone <=> 11-Deoxycorticosterone. Progesterone + [Reduced NADPH---hemoprotein reductase] + Oxygen <=> 11-Deoxycorticosterone + [Oxidized NADPH---hemoprotein reductase] + H2O (R02213, EC 1.14.14.16). Catalysed by steroid 21-monooxygenase: cyp21a2.
Step 2: 11-Deoxycorticosterone <=> Corticosterone. 11-Deoxycorticosterone + 2 Reduced ferredoxin + Oxygen + 2 H+ <=> Corticosterone + 2 Oxidized ferredoxin + H2O (R03851, EC 1.14.15.4). Catalysed by steroid 11beta-monooxygenase: 128449257.
Step 3: Corticosterone <=> 18-Hydroxycorticosterone. Reaction R03262. No gene is listed for this step.
Step 4: 18-Hydroxycorticosterone <=> Aldosterone. Reaction R03263. No gene is listed for this step.

[Reaction sequence 107 (genes listed for only part of it)]
Step 1: Cholic acid <=> Choloyl-CoA. Reaction R02794. No gene is listed for this step.
Step 2: Choloyl-CoA <=> Taurocholate. Choloyl-CoA + Taurine <=> CoA + Taurocholate (R03720, EC 2.3.1.65). Catalysed by bile acid-CoA:amino acid N-acyltransferase: 128459351.
Step 3: From the product of step 1: Choloyl-CoA <=> Glycocholate. Choloyl-CoA + Glycine <=> CoA + Glycocholate (R03718, EC 2.3.1.65). Catalysed by bile acid-CoA:amino acid N-acyltransferase: 128459351.

[Reaction sequence 108 (genes listed for only part of it)]
Step 1: Phosphatidate <=> CDP-diacylglycerol. CTP + Phosphatidate <=> Diphosphate + CDP-diacylglycerol (R01799, EC 2.7.7.41). Catalysed by phosphatidate cytidylyltransferase: cds1 (128437902), cds2 (128438127).
Step 2: CDP-diacylglycerol <=> Phosphatidylserine. Reaction R01800. No gene is listed for this step.
Step 3: Phosphatidylserine <=> Phosphatidylethanolamine. Phosphatidylserine <=> Phosphatidylethanolamine + CO2 (R02055, EC 4.1.1.65). Catalysed by phosphatidylserine decarboxylase: pisd (128425319).

[Reaction sequence 109 (genes listed for only part of it)]
Step 1: myo-Inositol <=> D-Glucuronate. myo-Inositol + Oxygen <=> D-Glucuronate + H2O (R01184, EC 1.13.99.1). Catalysed by inositol oxygenase: 128443987.
Step 2: D-Glucuronate <=> D-Glucuronate 1-phosphate. ATP + D-Glucuronate <=> ADP + D-Glucuronate 1-phosphate (R01476, EC 2.7.1.43). Catalysed by glucuronokinase: gkup (128440667).
Step 3: D-Glucuronate 1-phosphate <=> UDP-glucuronate. Reaction R01381. No gene is listed for this step.

[Further reactions]
* Obtusifoliol <=> 4alpha-Methyl-5alpha-ergosta-8,14,24(28)-trien-3beta-ol. Obtusifoliol + 3 [Reduced NADPH---hemoprotein reductase] + 3 Oxygen <=> 4alpha-Methyl-5alpha-ergosta-8,14,24(28)-trien-3beta-ol + Formate + 3 [Oxidized NADPH---hemoprotein reductase] + 4 H2O (R05731, EC 1.14.14.154). Catalysed by sterol 14alpha-demethylase: cyp51a1.
* 4alpha-Methyl-5alpha-ergosta-8,14,24(28)-trien-3beta-ol <=> 4alpha-Methylfecosterol. 4alpha-Methyl-5alpha-ergosta-8,14,24(28)-trien-3beta-ol + NADPH + H+ <=> 4alpha-Methylfecosterol + NADP+ (R07483, EC 1.3.1.70). Catalysed by Delta14-sterol reductase: tm7sf2.
* 4alpha-Methylfecosterol <=> 24-Methylenelophenol (R07484, EC 5.3.3.5). Catalysed by cholestenol Delta-isomerase: ebp.
* Delta7-Avenasterol <=> 5-Dehydroavenasterol. Delta7-Avenasterol + 2 Ferrocytochrome b5 + Oxygen + 2 H+ <=> 5-Dehydroavenasterol + 2 Ferricytochrome b5 + 2 H2O (R07486, EC 1.14.19.20). Catalysed by Delta7-sterol 5-desaturase: 128445055, 128457009.
* 5-Dehydroavenasterol <=> Isofucosterol (R07487, EC 1.3.1.21). Catalysed by 7-dehydrocholesterol reductase: dhcr7.
* Isofucosterol <=> beta-Sitosterol. Isofucosterol + NADPH + H+ <=> beta-Sitosterol + NADP+ (R07488, EC 1.3.1.-). Catalysed by Delta24-sterol reductase: dhcr24.
* Episterol <=> 5-Dehydroepisterol. Episterol + 2 Ferrocytochrome b5 + Oxygen + 2 H+ <=> 5-Dehydroepisterol + 2 Ferricytochrome b5 + 2 H2O (R07491, EC 1.14.19.20). Catalysed by Delta7-sterol 5-desaturase: 128445055, 128457009.
* 5-Dehydroepisterol <=> 24-Methylenecholesterol (R07492, EC 1.3.1.21). Catalysed by 7-dehydrocholesterol reductase: dhcr7.
* 24-Methylenecholesterol <=> Campesterol. 24-Methylenecholesterol + NADPH + H+ <=> Campesterol + NADP+ (R07493, EC 1.3.1.-). Catalysed by Delta24-sterol reductase: dhcr24.
* (3S)-Citramalyl-CoA <=> Acetyl-CoA + Pyruvate (R00237, EC 4.1.3.25). Catalysed by (S)-citramalyl-CoA lyase: clybl (128456379).
* OPC8-CoA <=> trans-2-Enoyl-OPC8-CoA. OPC8-CoA + FAD <=> trans-2-Enoyl-OPC8-CoA + FADH2 (R07888, EC 1.3.3.6). Catalysed by acyl-CoA oxidase: acox3, acox1.
* 3-Oxo-OPC8-CoA <=> OPC6-CoA. OPC6-CoA + Acetyl-CoA <=> CoA + 3-Oxo-OPC8-CoA (R07891, EC 2.3.1.16). Catalysed by acetyl-CoA acyltransferase 1: acaa1.
* OPC6-CoA <=> trans-2-Enoyl-OPC6-CoA. OPC6-CoA + FAD <=> trans-2-Enoyl-OPC6-CoA + FADH2 (R07892, EC 1.3.3.6). Catalysed by acyl-CoA oxidase: acox3, acox1.
* 3-Oxo-OPC6-CoA <=> OPC4-CoA. OPC4-CoA + Acetyl-CoA <=> CoA + 3-Oxo-OPC6-CoA (R07895, EC 2.3.1.16). Catalysed by acetyl-CoA acyltransferase 1: acaa1.
* OPC4-CoA <=> trans-2-Enoyl-OPC4-CoA. OPC4-CoA + FAD <=> trans-2-Enoyl-OPC4-CoA + FADH2 (R07896, EC 1.3.3.6). Catalysed by acyl-CoA oxidase: acox3, acox1.
* 3-Oxo-OPC4-CoA <=> (+)-7-Isojasmonic acid CoA. (+)-7-Isojasmonic acid CoA + Acetyl-CoA <=> CoA + 3-Oxo-OPC4-CoA (R07899, EC 2.3.1.16). Catalysed by acetyl-CoA acyltransferase 1: acaa1.
* Pyruvate <=> Oxaloacetate. ATP + Pyruvate + HCO3- <=> ADP + Orthophosphate + Oxaloacetate (R00344, EC 6.4.1.1). Catalysed by pyruvate carboxylase: pcxb (128430500).
* Citrate <=> Acetyl-CoA. ATP + Citrate + CoA <=> ADP + Orthophosphate + Acetyl-CoA + Oxaloacetate (R00352, EC 2.3.3.8). Catalysed by ATP citrate (pro-S)-lyase: aclyb (128426567), aclya (128458510).
* (2S)-Ethylmalonyl-CoA <=> (2R)-Ethylmalonyl-CoA (R09979, EC 5.1.99.1). Catalysed by methylmalonyl-CoA/ethylmalonyl-CoA epimerase: mcee.
* 2-Oxoglutarate <=> L-Glutamate. L-Glutamate + NADP+ + H2O <=> 2-Oxoglutarate + Ammonia + NADPH + H+ (R00248, EC 1.4.1.3). Catalysed by glutamate dehydrogenase (NAD(P)+): glud1b (128426400), 128453015.
* D-Erythrose 4-phosphate + Glycerone phosphate <=> Sedoheptulose 1,7-bisphosphate. Sedoheptulose 1,7-bisphosphate <=> Glycerone phosphate + D-Erythrose 4-phosphate (R01829, EC 4.1.2.13). Catalysed by fructose-bisphosphate aldolase, class I: 128426781, aldoca, aldob, aldocb.
* 3-Methyl-2-oxobutanoic acid <=> L-Valine. L-Valine + 2-Oxoglutarate <=> 3-Methyl-2-oxobutanoic acid + L-Glutamate (R01214, EC 2.6.1.42). Catalysed by branched-chain amino acid aminotransferase: bcat1, bcat2.
* (S)-3-Methyl-2-oxopentanoic acid <=> L-Isoleucine. L-Isoleucine + 2-Oxoglutarate <=> (S)-3-Methyl-2-oxopentanoic acid + L-Glutamate (R02199, EC 2.6.1.42). Catalysed by branched-chain amino acid aminotransferase: bcat1, bcat2.
* D-Glycerate <=> 2-Phospho-D-glycerate. D-Glycerate + ATP <=> 2-Phospho-D-glycerate + ADP (R08572, EC 2.7.1.165). Catalysed by glycerate 2-kinase: glyctk (128451009).
* L-Glutamate <=> L-Glutamyl-tRNA(Glu). tRNA(Glu) + L-Glutamate + ATP <=> L-Glutamyl-tRNA(Glu) + Diphosphate + AMP (R05578, EC 6.1.1.17). Catalysed by glutamyl-tRNA synthetase: ears2 (128437067); bifunctional glutamyl/prolyl-tRNA synthetase: eprs1 (128454110).
* Malonyl-[acp] methyl ester <=> 3-Ketoglutaryl-[acp] methyl ester. Malonyl-[acp] methyl ester + Malonyl-[acyl-carrier protein] <=> 3-Ketoglutaryl-[acp] methyl ester + CO2 + Acyl-carrier protein (R10115, EC 2.3.1.179). Catalysed by 3-oxoacyl-[acyl-carrier-protein] synthase II: oxsm.
* Glutaryl-[acp] methyl ester <=> 3-Ketopimeloyl-[acp] methyl ester. Glutaryl-[acp] methyl ester + Malonyl-[acyl-carrier protein] <=> 3-Ketopimeloyl-[acp] methyl ester + CO2 + Acyl-carrier protein (R10119, EC 2.3.1.179). Catalysed by 3-oxoacyl-[acyl-carrier-protein] synthase II: oxsm.
* alpha-D-Sedoheptulopyranose 7-phosphate <=> 2-epi-5-epi-Valiolone. alpha-D-Sedoheptulopyranose 7-phosphate <=> 2-epi-5-epi-Valiolone + Orthophosphate (R10937, EC 4.2.3.152). Catalysed by 2-epi-5-epi-valiolone synthase: eevs (128456060).
* Dodecanoyl-[acyl-carrier protein] <=> Dodecanoic acid. Dodecanoyl-[acyl-carrier protein] + H2O <=> Acyl-carrier protein + Dodecanoic acid (R04014, EC 3.1.2.21). Catalysed by medium-chain acyl-[acyl-carrier-protein] hydrolase: olah (128461756).
* Uridine <=> alpha-D-Ribose 1-phosphate. Uridine + Orthophosphate <=> Uracil + alpha-D-Ribose 1-phosphate (R01876, EC 2.4.2.3). Catalysed by uridine phosphorylase: upp1 (128449902), upp2 (128455757).
* Riboflavin <=> FMN. ATP + Riboflavin <=> ADP + FMN (R00549, EC 2.7.1.26). Catalysed by riboflavin kinase: rfk (128439021).
* FMN <=> FAD. ATP + FMN <=> Diphosphate + FAD (R00161, EC 2.7.7.2). Catalysed by FAD synthetase: flad1 (128449297).
* 5-Methoxy-2-methyl-3-(all-trans-polyprenyl)benzene-1,4-diol <=> 3-Demethylubiquinol. 5-Methoxy-2-methyl-3-(all-trans-polyprenyl)benzene-1,4-diol + Reduced acceptor + Oxygen <=> 3-Demethylubiquinol + Acceptor + H2O (R12067, EC 1.14.99.60). Catalysed by 3-demethoxyubiquinol 3-hydroxylase: coq7.
* L-Cystathionine <=> L-Homocysteine. L-Cystathionine + H2O <=> L-Homocysteine + Ammonia + Pyruvate (R01286, EC 4.4.1.13). Catalysed by kynurenine---oxoglutarate transaminase / cysteine-S-conjugate beta-lyase / glutamine---phenylpyruvate transaminase: kyat1 (128424534), 128447792.
* L-Homocysteine <=> L-Methionine. 5-Methyltetrahydrofolate + L-Homocysteine <=> Tetrahydrofolate + L-Methionine (R00946, EC 2.1.1.13). Catalysed by 5-methyltetrahydrofolate--homocysteine methyltransferase: mtr (128426739).
* Cob(II)yrinate a,c diamide <=> Adenosyl cobyrinate a,c diamide. 2 ATP + 2 Cob(II)yrinate a,c diamide + [Reduced NADPH---hemoprotein reductase] <=> 2 Triphosphate + 2 Adenosyl cobyrinate a,c diamide + [Oxidized NADPH---hemoprotein reductase] (R12184, EC 2.5.1.17). Catalysed by cob(I)alamin adenosyltransferase: mmab (128438269).
* 5-Carboxy-2-pentenoyl-CoA <=> (3S)-3-Hydroxyadipyl-CoA. 5-Carboxy-2-pentenoyl-CoA + H2O <=> (3S)-3-Hydroxyadipyl-CoA (R06942, EC 4.2.1.17). Catalysed by enoyl-CoA hydratase: echs1; enoyl-CoA hydratase / 3-hydroxyacyl-CoA dehydrogenase / 3,2-trans-enoyl-CoA isomerase: ehhadh; enoyl-CoA hydratase / long-chain 3-hydroxyacyl-CoA dehydrogenase: hadhab.
* (3S)-3-Hydroxyadipyl-CoA <=> 3-Oxoadipyl-CoA. (3S)-3-Hydroxyadipyl-CoA + NAD+ <=> 3-Oxoadipyl-CoA + NADH + H+ (R06941, EC 1.1.1.35). Catalysed by 3-hydroxyacyl-CoA dehydrogenase: hadh; enoyl-CoA hydratase / 3-hydroxyacyl-CoA dehydrogenase / 3,2-trans-enoyl-CoA isomerase: ehhadh.
* D-Fructose 6-phosphate <=> D-Mannose 6-phosphate. D-Mannose 6-phosphate <=> D-Fructose 6-phosphate (R00772, EC 5.3.1.8). Catalysed by mannose-6-phosphate isomerase: mpi (128443963).
* L-Galactose <=> L-Galactono-1,4-lactone. L-Galactose + NAD+ <=> L-Galactono-1,4-lactone + NADH + H+ (R07675, EC 1.1.1.122). Catalysed by D-threo-aldose 1-dehydrogenase: hsd17b14 (128458996).
* Oxaloacetate <=> L-Aspartate. L-Aspartate + 2-Oxoglutarate <=> Oxaloacetate + L-Glutamate (R00355, EC 2.6.1.1). Catalysed by aspartate aminotransferase, cytoplasmic: 128436946, got1l1, got1; aspartate aminotransferase, mitochondrial: got2b.
* Pyruvate <=> L-Alanine. L-Alanine + 2-Oxoglutarate <=> Pyruvate + L-Glutamate (R00258, EC 2.6.1.2). Catalysed by alanine transaminase: si:ch211-217a12.1 (128425475), 128454086, gpt (128455281).
* L-Glutamate <=> N-Acetyl-L-glutamate. Acetyl-CoA + L-Glutamate <=> CoA + N-Acetyl-L-glutamate (R00259, EC 2.3.1.1). Catalysed by N-acetylglutamate synthase: nags (128458554).
* 7,8-Dihydroneopterin 3'-triphosphate <=> 6-Carboxy-5,6,7,8-tetrahydropterin. 7,8-Dihydroneopterin 3'-triphosphate + H2O <=> 6-Carboxy-5,6,7,8-tetrahydropterin + Acetaldehyde + Triphosphate (R09959, EC 4.1.2.50). Catalysed by 6-pyruvoyltetrahydropterin/6-carboxytetrahydropterin synthase: pts.
* Acetate <=> Acetyl-CoA. ATP + Acetate + CoA <=> AMP + Diphosphate + Acetyl-CoA (R00235, EC 6.2.1.1). Catalysed by acetyl-CoA synthetase: acss2 (128442039), acss2l (128454256), acss1 (128460200).

This pathway is Metabolic pathways - Pleuronectes platessa (European plaice).
KEGG pathway pplt01100
